Cardiolipin Biosynthesis CL(a-13:0/a-17:0/a-21:0/i-24:0) (SMP0044378, PW045282)

Organism: Homo sapiens
Category: Disease

Steps:
1. NADH + Dihydroxyacetone phosphate + Hydrogen Ion => NAD + Glycerol 3-phosphate; catalyst: Glycerol-3-phosphate dehydrogenase [NAD(+)], cytoplasmic (GPD1)
2. Anteisotridecanoyl-CoA + Glycerol 3-phosphate => Coenzyme A + LPA(a-13:0/0:0); catalyst: Glycerol-3-phosphate acyltransferase 1, mitochondrial (GPAM)
3. Anteisoheptadecanoyl-CoA + LPA(a-13:0/0:0) => Coenzyme A + PA(a-13:0/a-17:0); catalyst: 1-acyl-sn-glycerol-3-phosphate acyltransferase epsilon (AGPAT5)
4. Cytidine triphosphate + PA(a-13:0/a-17:0) => CDP-DG(a-13:0/a-17:0) + Pyrophosphate; catalyst: Phosphatidate cytidylyltransferase 2 (CDS2); EC 2.7.7.41
5. CDP-DG(a-13:0/a-17:0) + Glycerol 3-phosphate => Cytidine monophosphate + PGP(a-13:0/a-17:0); catalyst: CDP-diacylglycerol--glycerol-3-phosphate 3-phosphatidyltransferase, mitochondrial (PGS1); EC 2.7.8.5
6. Water + PGP(a-13:0/a-17:0) => PG(a-13:0/a-17:0) + Phosphate; catalyst: Phosphatidylglycerophosphatase and protein-tyrosine phosphatase 1 (PTPMT1)
7. PG(a-13:0/a-17:0) + CDP-DG(a-21:0/i-24:0) => Cytidine monophosphate + CL(a-13:0/a-17:0/a-21:0/i-24:0); catalyst: Cardiolipin synthase (CRLS1)

Linked pathways:
Glycolysis via Dihydroxyacetone phosphate

Proteins:
Phosphatidate cytidylyltransferase 2 (CDS2, O95674); Cardiolipin synthase (CRLS1, Q9UJA2); CDP-diacylglycerol--glycerol-3-phosphate 3-phosphatidyltransferase, mitochondrial (PGS1, Q32NB8); Glycerol-3-phosphate acyltransferase 1, mitochondrial (GPAM, Q9HCL2); Glycerol-3-phosphate dehydrogenase [NAD(+)], cytoplasmic (GPD1, P21695); Phosphatidylglycerophosphatase and protein-tyrosine phosphatase 1 (PTPMT1, Q8WUK0); 1-acyl-sn-glycerol-3-phosphate acyltransferase epsilon (AGPAT5, Q9NUQ2)

Metabolites:
Anteisoheptadecanoyl-CoA; Anteisotridecanoyl-CoA; CDP-DG(a-13:0/a-17:0); CDP-DG(a-21:0/i-24:0); CL(a-13:0/a-17:0/a-21:0/i-24:0); Coenzyme A; Cytidine monophosphate; Cytidine triphosphate; Dihydroxyacetone phosphate; Glycerol 3-phosphate; Hydrogen Ion; LPA(a-13:0/0:0); NAD; NADH; PA(a-13:0/a-17:0); PG(a-13:0/a-17:0); PGP(a-13:0/a-17:0); Phosphate; Pyrophosphate; Water

Description:
Cardiolipin (CL) is an important component of the inner mitochondrial membrane where it constitutes about 20% of the total lipid composition. It is essential for the optimal function of numerous enzymes that are involved in mitochondrial energy metabolism. (Wikipedia) Cardiolipin biosynthesis occurs mainly in the mitochondria, but there also exists an alternative synthesis route for CDP-diacylglycerol that takes place in the endoplasmic reticulum. This second route may supplement this pathway. All membrane-localized enzymes are coloured dark green in the image. First, dihydroxyacetone phosphate (or glycerone phosphate) from glycolysis is used by the cytosolic enzyme glycerol-3-phosphate dehydrogenase [NAD(+)] to synthesize sn-glycerol 3-phosphate. Second, the mitochondrial outer membrane enzyme glycerol-3-phosphate acyltransferase esterifies an acyl-group to the sn-1 position of sn-glycerol 3-phosphate to form 1-acyl-sn-glycerol 3-phosphate (lysophosphatidic acid or LPA). Third, the enzyme 1-acyl-sn-glycerol-3-phosphate acyltransferase converts LPA into phosphatidic acid (PA or 1,2-diacyl-sn-glycerol 3-phosphate) by esterifying an acyl-group to the sn-2 position of the glycerol backbone. PA is then transferred to the inner mitochondrial membrane to continue cardiolipin synthesis. Fourth, magnesium-dependent phosphatidate cytidylyltransferase catalyzes the conversion of PA into CDP-diacylglycerol. Fifth, CDP-diacylglycerol--glycerol-3-phosphate 3-phosphatidyltransferase synthesizes phosphatidylglycerophosphate (PGP). Sixth, phosphatidylglycerophosphatase and protein-tyrosine phosphatase dephosphorylates PGP to form phosphatidylglycerol (PG). Last, cardiolipin synthase catalyzes the synthesis of cardiolipin by transferring a phosphatidyl group from a second CDP-diacylglycerol to PG. It requires a divalent metal cation cofactor. Newly synthesized cardiolipins undergo remodeling, a process carried out by the enzyme tafazzin. A mutated tafazzin gene disrupts this post-synthetic remodeling and causes Barth syndrome (BTHS), an X-linked human disease (PMID: 16973164). BTHS patients seem to lack acyl specificity and consequently, many potential cardiolipin species can exist (PMID: 16226238).

References:
PMID 16678169, PMID 21173190, PMID 22409430, PMID 18238778, PMID 16460752, PMID 24549054, PMID 7772607, PMID 14702039, PMID 17974005